One subsystem of LC (Chrats-Melkonian/mi_cheese), a genome-scale metabolic model of an organism or community that the file does not name: 3 reactions and 1 gene.
The model file names no subsystems; reactions are grouped by the subsystem or pathway that their identifiers have in BiGG, VMH, KEGG or MetaCyc, so a group may be only a fragment of its pathway.

reaction | equation | compartment | EC | gene rule | PMID
Fatty acid  CoA ligase  hexadecanoate | ATP + Coenzyme A + Hexadecanoate (n-C16:0) => AMP + Palmitoyl-CoA (n-C16:0CoA) + Diphosphate | cytosol | 6.2.1.3 | CHCC5614_ID_3_75 | -
Fatty acid  CoA ligase  hexadecenoate | ATP + Coenzyme A + Hexadecenoate (n-C16:1) => AMP + Hexadecenoyl-CoA (n-C16:1CoA) + Diphosphate | cytosol | - | CHCC5614_ID_3_75 | -
Fatty acid  CoA ligase  octadecenoate | ATP + Coenzyme A + Octadecenoate (n-C18:1) => AMP + Octadecenoyl-CoA (n-C18:1CoA) + Diphosphate | cytosol | - | CHCC5614_ID_3_75 | -

Subsystem: Fatty acid activation